Reactions with no subsystem in Salmonella enterica subsp. enterica serovar Typhimurium str. LT2
Subsystem of Salmonella_consensus_build_1 - 99287 (wbryant/incognito), a genome-scale metabolic model of Salmonella enterica subsp. enterica serovar Typhimurium str. LT2. It holds 5 reactions and 4 genes.

1. O-acetyl-L-serine sulfhydrylase (SLCYSS), EC 2.5.1.47
   O-Acetyl-L-serine + Thiosulfate => Acetate + S-Sulfo-L-cysteine  (cytosol)
   Genes: cysM

2. glutathione peroxidase (GSHPO)
   2 Reduced-glutathione + Hydrogen-peroxide => Oxidized-glutathione + 2 H2O  (cytosol)
   Genes: btuE

3. 2-hydroxyhepta-2,4-diene-1,7-dioate isomerase (HHDDI)
   2-Hydroxyhepta-2-4-dienedioate <=> 2-Oxohept-3-ene-1,7-dioate  (cytosol)
   Genes: hpaG

4. methylmalonate-semialdehyde dehydrogenase (malonic semialdehyde) (MMSAD3), EC 1.2.1, 1.2.1.18, 1.2.1.27
   Nicotinamide-adenine-dinucleotide + Coenzyme-A + Malonate semialdehyde => Nicotinamide-adenine-dinucleotide--reduced + CO2 + Acetyl-CoA  (cytosol)
   Genes: STM4421

5. D-2,3-Diketo 4-deoxy-epi-inositol dehydratase (DKDID), EC 3.7.1
   H2O + D-2,3-Diketo 4-deoxy-epi-inositol => H + 2-Deoxy-5-keto-D-gluconic acid  (cytosol)